One subsystem of L_acidophilus_NCFM (cumbof/muODE), a genome-scale metabolic model of an organism or community that the file does not name: 4 reactions and 1 gene.

reaction | equation | compartment | EC | gene rule | PMID
L-Glutamine amidohydrolase | H2O + L-Glutamine → NH3 + L-Glutamate | cytosol | 3.5.1.38, 3.5.1.2 | - | -
L-Asparagine amidohydrolase | H2O + L-Asparagine → NH3 + L-Aspartate | cytosol | 3.5.1.38, 3.5.1.2 | - | -
L-Aspartate ammonia-lyase | L-Aspartate → NH3 + Fumarate | cytosol | 3.5.1.38, 3.5.1.2 | NC_006814_3_866 | -
D-Glutamine amidohydrolase | H2O + D-Glutamine → NH3 + D-Glutamate | cytosol | 3.5.1.38, 3.5.1.2 | - | -

Subsystem: L-glutamine degradation I